A KEGG organism pathway
Organism: Neisseria flavescens (Prokaryotes > Bacteria > Betaproteobacteria > Neisseria)
Derived from the reference map by orthology, which does not show that the pathway is active here.

Reaction sequence 1
Step 1: Acetyl-[acyl-carrier protein] + Malonyl-[acyl-carrier protein] => Acetoacetyl-[acp]. Acetyl-[acyl-carrier protein] + Malonyl-[acyl-carrier protein] <=> Acetoacetyl-[acp] + CO2 + Acyl-carrier protein (R04355, EC 2.3.1.179, 2.3.1.41). Catalysed by 3-oxoacyl-[acyl-carrier-protein] synthase I: FAH67_05750, FAH67_08160; 3-oxoacyl-[acyl-carrier-protein] synthase II: FAH67_03270, fabF (FAH67_09230).
Step 2: Acetoacetyl-[acp] => (3R)-3-Hydroxybutanoyl-[acyl-carrier protein]. (3R)-3-Hydroxybutanoyl-[acyl-carrier protein] + NADP+ <=> Acetoacetyl-[acp] + NADPH + H+ (R04533, EC 1.1.1.100). Catalysed by 3-oxoacyl-[acyl-carrier protein] reductase: fabG (FAH67_03265), fabG (FAH67_11360).
Step 3: (3R)-3-Hydroxybutanoyl-[acyl-carrier protein] => But-2-enoyl-[acyl-carrier protein]. (3R)-3-Hydroxybutanoyl-[acyl-carrier protein] <=> But-2-enoyl-[acyl-carrier protein] + H2O (R04428, EC 4.2.1.59). Catalysed by 3-hydroxyacyl-[acyl-carrier-protein] dehydratase: fabZ (FAH67_08835).
Step 4: But-2-enoyl-[acyl-carrier protein] => Butyryl-[acp]. Butyryl-[acp] + NAD+ <=> But-2-enoyl-[acyl-carrier protein] + NADH + H+ (R04429, EC 1.3.1.9). Catalysed by enoyl-[acyl-carrier protein] reductase I: fabI (FAH67_09190). Alternatively: Butyryl-[acp] + NADP+ <=> But-2-enoyl-[acyl-carrier protein] + NADPH + H+ (R04430, EC 1.3.1.10). Catalysed by enoyl-[acyl-carrier protein] reductase I: fabI.
Step 5: Butyryl-[acp] + Malonyl-[acyl-carrier protein] => 3-Oxohexanoyl-[acp]. Butyryl-[acp] + Malonyl-[acyl-carrier protein] <=> 3-Oxohexanoyl-[acp] + CO2 + Acyl-carrier protein (R04952, EC 2.3.1.179, 2.3.1.41). Catalysed by 3-oxoacyl-[acyl-carrier-protein] synthase I: FAH67_05750, FAH67_08160; 3-oxoacyl-[acyl-carrier-protein] synthase II: FAH67_03270, fabF.
Step 6: 3-Oxohexanoyl-[acp] => (3R)-3-Hydroxyhexanoyl-[acyl-carrier protein]. (3R)-3-Hydroxyhexanoyl-[acyl-carrier protein] + NADP+ <=> 3-Oxohexanoyl-[acp] + NADPH + H+ (R04953, EC 1.1.1.100). Catalysed by 3-oxoacyl-[acyl-carrier protein] reductase: fabG.
Step 7: (3R)-3-Hydroxyhexanoyl-[acyl-carrier protein] => trans-Hex-2-enoyl-[acp]. (3R)-3-Hydroxyhexanoyl-[acyl-carrier protein] <=> trans-Hex-2-enoyl-[acp] + H2O (R04954, EC 4.2.1.59). Catalysed by 3-hydroxyacyl-[acyl-carrier-protein] dehydratase: fabZ.
Step 8: trans-Hex-2-enoyl-[acp] => Hexanoyl-[acp]. Hexanoyl-[acp] + NAD+ <=> trans-Hex-2-enoyl-[acp] + NADH + H+ (R04955, EC 1.3.1.9). Catalysed by enoyl-[acyl-carrier protein] reductase I: fabI. Alternatively: Hexanoyl-[acp] + NADP+ <=> trans-Hex-2-enoyl-[acp] + NADPH + H+ (R04956, EC 1.3.1.10). Catalysed by enoyl-[acyl-carrier protein] reductase I: fabI.
Step 9: Hexanoyl-[acp] + Malonyl-[acyl-carrier protein] => 3-Oxooctanoyl-[acp]. Hexanoyl-[acp] + Malonyl-[acyl-carrier protein] <=> 3-Oxooctanoyl-[acp] + CO2 + Acyl-carrier protein (R04957, EC 2.3.1.179, 2.3.1.41). Catalysed by 3-oxoacyl-[acyl-carrier-protein] synthase I: FAH67_05750, FAH67_08160; 3-oxoacyl-[acyl-carrier-protein] synthase II: FAH67_03270, fabF.
Step 10: 3-Oxooctanoyl-[acp] => (3R)-3-Hydroxyoctanoyl-[acyl-carrier protein]. (3R)-3-Hydroxyoctanoyl-[acyl-carrier protein] + NADP+ <=> 3-Oxooctanoyl-[acp] + NADPH + H+ (R04536, EC 1.1.1.100). Catalysed by 3-oxoacyl-[acyl-carrier protein] reductase: fabG.
Step 11: (3R)-3-Hydroxyoctanoyl-[acyl-carrier protein] => trans-Oct-2-enoyl-[acp]. (3R)-3-Hydroxyoctanoyl-[acyl-carrier protein] <=> trans-Oct-2-enoyl-[acp] + H2O (R04537, EC 4.2.1.59). Catalysed by 3-hydroxyacyl-[acyl-carrier-protein] dehydratase: fabZ.
Step 12: trans-Oct-2-enoyl-[acp] => Octanoyl-[acp]. Octanoyl-[acp] + NAD+ <=> trans-Oct-2-enoyl-[acp] + NADH + H+ (R04958, EC 1.3.1.9). Catalysed by enoyl-[acyl-carrier protein] reductase I: fabI. Alternatively: Octanoyl-[acp] + NADP+ <=> trans-Oct-2-enoyl-[acp] + NADPH + H+ (R04959, EC 1.3.1.10). Catalysed by enoyl-[acyl-carrier protein] reductase I: fabI.
Step 13: Octanoyl-[acp] + Malonyl-[acyl-carrier protein] => 3-Oxodecanoyl-[acp]. Octanoyl-[acp] + Malonyl-[acyl-carrier protein] <=> 3-Oxodecanoyl-[acp] + CO2 + Acyl-carrier protein (R04960, EC 2.3.1.179, 2.3.1.41). Catalysed by 3-oxoacyl-[acyl-carrier-protein] synthase I: FAH67_05750, FAH67_08160; 3-oxoacyl-[acyl-carrier-protein] synthase II: FAH67_03270, fabF.
Step 14: 3-Oxodecanoyl-[acp] => (3R)-3-Hydroxydecanoyl-[acyl-carrier protein]. (3R)-3-Hydroxydecanoyl-[acyl-carrier protein] + NADP+ <=> 3-Oxodecanoyl-[acp] + NADPH (R04534, EC 1.1.1.100). Catalysed by 3-oxoacyl-[acyl-carrier protein] reductase: fabG.
Step 15: (3R)-3-Hydroxydecanoyl-[acyl-carrier protein] => trans-Dec-2-enoyl-[acp]. (3R)-3-Hydroxydecanoyl-[acyl-carrier protein] <=> trans-Dec-2-enoyl-[acp] + H2O (R04535, EC 4.2.1.59). Catalysed by 3-hydroxyacyl-[acyl-carrier-protein] dehydratase: fabZ.
Step 16: trans-Dec-2-enoyl-[acp] => Decanoyl-[acp]. Decanoyl-[acp] + NAD+ <=> trans-Dec-2-enoyl-[acp] + NADH + H+ (R04961, EC 1.3.1.9). Catalysed by enoyl-[acyl-carrier protein] reductase I: fabI. Alternatively: Decanoyl-[acp] + NADP+ <=> trans-Dec-2-enoyl-[acp] + NADPH + H+ (R04962, EC 1.3.1.10). Catalysed by enoyl-[acyl-carrier protein] reductase I: fabI.
Step 17: Decanoyl-[acp] + Malonyl-[acyl-carrier protein] => 3-Oxododecanoyl-[acp]. Decanoyl-[acp] + Malonyl-[acyl-carrier protein] <=> 3-Oxododecanoyl-[acp] + CO2 + Acyl-carrier protein (R04963, EC 2.3.1.179, 2.3.1.41). Catalysed by 3-oxoacyl-[acyl-carrier-protein] synthase I: FAH67_05750, FAH67_08160; 3-oxoacyl-[acyl-carrier-protein] synthase II: FAH67_03270, fabF.
Step 18: 3-Oxododecanoyl-[acp] => (3R)-3-Hydroxydodecanoyl-[acyl-carrier protein]. (3R)-3-Hydroxydodecanoyl-[acyl-carrier protein] + NADP+ <=> 3-Oxododecanoyl-[acp] + NADPH + H+ (R04964, EC 1.1.1.100). Catalysed by 3-oxoacyl-[acyl-carrier protein] reductase: fabG.
Step 19: (3R)-3-Hydroxydodecanoyl-[acyl-carrier protein] => trans-Dodec-2-enoyl-[acp]. (3R)-3-Hydroxydodecanoyl-[acyl-carrier protein] <=> trans-Dodec-2-enoyl-[acp] + H2O (R04965, EC 4.2.1.59). Catalysed by 3-hydroxyacyl-[acyl-carrier-protein] dehydratase: fabZ.
Step 20: trans-Dodec-2-enoyl-[acp] => Dodecanoyl-[acyl-carrier protein]. Dodecanoyl-[acyl-carrier protein] + NAD+ <=> trans-Dodec-2-enoyl-[acp] + NADH + H+ (R04724, EC 1.3.1.9). Catalysed by enoyl-[acyl-carrier protein] reductase I: fabI. Alternatively: Dodecanoyl-[acyl-carrier protein] + NADP+ <=> trans-Dodec-2-enoyl-[acp] + NADPH + H+ (R04725, EC 1.3.1.10). Catalysed by enoyl-[acyl-carrier protein] reductase I: fabI.
Step 21: Dodecanoyl-[acyl-carrier protein] + Malonyl-[acyl-carrier protein] => 3-Oxotetradecanoyl-[acp]. Dodecanoyl-[acyl-carrier protein] + Malonyl-[acyl-carrier protein] <=> 3-Oxotetradecanoyl-[acp] + CO2 + Acyl-carrier protein (R04726, EC 2.3.1.179, 2.3.1.41). Catalysed by 3-oxoacyl-[acyl-carrier-protein] synthase I: FAH67_05750, FAH67_08160; 3-oxoacyl-[acyl-carrier-protein] synthase II: FAH67_03270, fabF.
Step 22: 3-Oxotetradecanoyl-[acp] => (3R)-3-Hydroxytetradecanoyl-[acyl-carrier protein]. (3R)-3-Hydroxytetradecanoyl-[acyl-carrier protein] + NADP+ <=> 3-Oxotetradecanoyl-[acp] + NADPH + H+ (R04566, EC 1.1.1.100). Catalysed by 3-oxoacyl-[acyl-carrier protein] reductase: fabG.
Step 23: (3R)-3-Hydroxytetradecanoyl-[acyl-carrier protein] => trans-Tetradec-2-enoyl-[acp]. (3R)-3-Hydroxytetradecanoyl-[acyl-carrier protein] <=> trans-Tetradec-2-enoyl-[acp] + H2O (R04568, EC 4.2.1.59). Catalysed by 3-hydroxyacyl-[acyl-carrier-protein] dehydratase: fabZ.
Step 24: trans-Tetradec-2-enoyl-[acp] => Tetradecanoyl-[acp]. Tetradecanoyl-[acp] + NAD+ <=> trans-Tetradec-2-enoyl-[acp] + NADH + H+ (R04966, EC 1.3.1.9). Catalysed by enoyl-[acyl-carrier protein] reductase I: fabI. Alternatively: Tetradecanoyl-[acp] + NADP+ <=> trans-Tetradec-2-enoyl-[acp] + NADPH + H+ (R04967, EC 1.3.1.10). Catalysed by enoyl-[acyl-carrier protein] reductase I: fabI.
Step 25: Tetradecanoyl-[acp] + Malonyl-[acyl-carrier protein] => 3-Oxohexadecanoyl-[acp]. Tetradecanoyl-[acp] + Malonyl-[acyl-carrier protein] <=> 3-Oxohexadecanoyl-[acp] + CO2 + Acyl-carrier protein (R04968, EC 2.3.1.179, 2.3.1.41). Catalysed by 3-oxoacyl-[acyl-carrier-protein] synthase I: FAH67_05750, FAH67_08160; 3-oxoacyl-[acyl-carrier-protein] synthase II: FAH67_03270, fabF.
Step 26: 3-Oxohexadecanoyl-[acp] => (3R)-3-Hydroxypalmitoyl-[acyl-carrier protein]. (3R)-3-Hydroxypalmitoyl-[acyl-carrier protein] + NADP+ <=> 3-Oxohexadecanoyl-[acp] + NADPH + H+ (R04543, EC 1.1.1.100). Catalysed by 3-oxoacyl-[acyl-carrier protein] reductase: fabG.
Step 27: (3R)-3-Hydroxypalmitoyl-[acyl-carrier protein] => trans-Hexadec-2-enoyl-[acp]. (3R)-3-Hydroxypalmitoyl-[acyl-carrier protein] <=> trans-Hexadec-2-enoyl-[acp] + H2O (R04544, EC 4.2.1.59). Catalysed by 3-hydroxyacyl-[acyl-carrier-protein] dehydratase: fabZ.
Step 28: trans-Hexadec-2-enoyl-[acp] => Hexadecanoyl-[acp]. Hexadecanoyl-[acp] + NAD+ <=> trans-Hexadec-2-enoyl-[acp] + NADH + H+ (R04969, EC 1.3.1.9). Catalysed by enoyl-[acyl-carrier protein] reductase I: fabI. Alternatively: Hexadecanoyl-[acp] + NADP+ <=> trans-Hexadec-2-enoyl-[acp] + NADPH + H+ (R04970, EC 1.3.1.10). Catalysed by enoyl-[acyl-carrier protein] reductase I: fabI.

Reaction sequence 2 (genes listed for only part of it)
Step 1: Acetyl-CoA => Malonyl-CoA. ATP + Acetyl-CoA + HCO3- <=> ADP + Orthophosphate + Malonyl-CoA (R00742, EC 6.4.1.2). Catalysed by acetyl-CoA carboxylase, biotin carboxylase subunit: accC (FAH67_10860); acetyl-CoA carboxylase carboxyl transferase subunit alpha: FAH67_04520; acetyl-CoA carboxylase carboxyl transferase subunit beta: FAH67_02015; acetyl-CoA carboxylase biotin carboxyl carrier protein: FAH67_10870.
Step 2: Malonyl-CoA => Malonyl-[acyl-carrier protein]. Malonyl-CoA + Acyl-carrier protein <=> CoA + Malonyl-[acyl-carrier protein] (R01626, EC 2.3.1.39). Catalysed by [acyl-carrier-protein] S-malonyltransferase: fabD (FAH67_11370).
Step 3: From the substrate of step 1: Acetyl-CoA => Acetyl-[acyl-carrier protein]. Reaction R01624. No gene is listed for this step.
Step 4: Acetyl-[acyl-carrier protein] + Malonyl-[acyl-carrier protein] => Acetoacetyl-[acp]. Reaction R04355 (FAH67_05750, FAH67_08160, FAH67_03270, fabF), as in step 1 of reaction sequence 1.
  Alternative to steps 3-4: Acetyl-CoA + Malonyl-[acyl-carrier protein] => Acetoacetyl-[acp]. Acetyl-CoA + Malonyl-[acyl-carrier protein] <=> Acetoacetyl-[acp] + CoA + CO2 (R10707, EC 2.3.1.180). Catalysed by 3-oxoacyl-[acyl-carrier-protein] synthase III: FAH67_08275, FAH67_11380.

Further reactions
  Hexadecanoic acid => Palmitoyl-CoA. ATP + Hexadecanoic acid + CoA <=> AMP + Palmitoyl-CoA + Diphosphate (R01280, EC 6.2.1.3). Catalysed by long-chain-fatty-acid---CoA ligase: FAH67_01810, FAH67_02280.
  Hexadecanoyl-[acp] => 3-Oxostearoyl-[acp]. Hexadecanoyl-[acp] + Malonyl-[acyl-carrier protein] <=> 3-Oxostearoyl-[acp] + Acyl-carrier protein + CO2 (R07762, EC 2.3.1.179, 2.3.1.41). Catalysed by 3-oxoacyl-[acyl-carrier-protein] synthase I: FAH67_05750, FAH67_08160; 3-oxoacyl-[acyl-carrier-protein] synthase II: FAH67_03270, fabF.
  3-Oxostearoyl-[acp] => (3R)-3-Hydroxyoctadecanoyl-[acyl-carrier protein]. 3-Oxostearoyl-[acp] + NADPH + H+ <=> (3R)-3-Hydroxyoctadecanoyl-[acyl-carrier protein] + NADP+ (R07763, EC 1.1.1.100). Catalysed by 3-oxoacyl-[acyl-carrier protein] reductase: fabG.
  (3R)-3-Hydroxyoctadecanoyl-[acyl-carrier protein] => (2E)-Octadecenoyl-[acp]. (3R)-3-Hydroxyoctadecanoyl-[acyl-carrier protein] <=> (2E)-Octadecenoyl-[acp] + H2O (R07764, EC 2.3.1.-, 4.2.1.-). Catalysed by 3-hydroxyacyl-[acyl-carrier-protein] dehydratase: fabZ.
  (2E)-Octadecenoyl-[acp] => Octadecanoyl-[acyl-carrier protein]. (2E)-Octadecenoyl-[acp] + NADH + H+ <=> Octadecanoyl-[acyl-carrier protein] + NAD+ (R07765, EC 1.3.1.9). Catalysed by enoyl-[acyl-carrier protein] reductase I: fabI.

This pathway is Fatty acid metabolism - Neisseria flavescens.
KEGG pathway nfv01212
Class: Pathway map

Modules complete in this genome
  beta-Oxidation, acyl-CoA synthesis (M00086)
  Fatty acid biosynthesis, initiation (M00082)
  Fatty acid biosynthesis, elongation (M00083)
